A KEGG organism pathway
Organism: Synechococcus sp. JA-3-3Ab (Prokaryotes > Bacteria > Cyanobacteriota > Synechococcus)
Genes are placed on KEGG's reference pathway by orthology. The organism may not use every step.

[Reactions]
* Phosphatidate => CDP-diacylglycerol. CTP + Phosphatidate <=> Diphosphate + CDP-diacylglycerol (R01799, EC 2.7.7.41). Catalysed by phosphatidate cytidylyltransferase: cdsA (CYA_0516).
* 1,2-Diacyl-sn-glycerol => Phosphatidate. ATP + 1,2-Diacyl-sn-glycerol <=> ADP + Phosphatidate (R02240, EC 2.7.1.107). Catalysed by diacylglycerol kinase (ATP): dgkA (CYA_1623).
* sn-Glycero-3-phosphocholine => sn-Glycerol 3-phosphate + Choline. sn-Glycero-3-phosphocholine + H2O <=> Choline + sn-Glycerol 3-phosphate (R01030, EC 3.1.4.46). Catalysed by glycerophosphoryl diester phosphodiesterase: CYA_0909.
* sn-Glycerol 3-phosphate <=> Glycerone phosphate. sn-Glycerol 3-phosphate + NAD+ <=> Glycerone phosphate + NADH + H+ (R00842, EC 1.1.1.94). Catalysed by glycerol-3-phosphate dehydrogenase (NAD(P)+): CYA_0480.
* 1-Acyl-sn-glycerol 3-phosphate => Phosphatidate. Phosphatidate + CoA <=> 1-Acyl-sn-glycerol 3-phosphate + Acyl-CoA (R02241, EC 2.3.1.51). Catalysed by 1-acyl-sn-glycerol-3-phosphate acyltransferase: CYA_0326.
* sn-Glycerol 3-phosphate <=> Glycerone phosphate. sn-Glycerol 3-phosphate + NADP+ <=> Glycerone phosphate + NADPH + H+ (R00844, EC 1.1.1.94). Catalysed by glycerol-3-phosphate dehydrogenase (NAD(P)+): CYA_0480.
* sn-Glycerol 3-phosphate => 1-Acyl-sn-glycerol 3-phosphate. Acyl phosphate + sn-Glycerol 3-phosphate <=> 1-Acyl-sn-glycerol 3-phosphate + Orthophosphate (R12241, EC 2.3.1.275). Catalysed by acyl phosphate:glycerol-3-phosphate acyltransferase: CYA_1269.
* sn-Glycero-3-phosphoethanolamine => Ethanolamine + sn-Glycerol 3-phosphate. sn-Glycero-3-phosphoethanolamine + H2O <=> Ethanolamine + sn-Glycerol 3-phosphate (R01470, EC 3.1.4.46). Catalysed by glycerophosphoryl diester phosphodiesterase: CYA_0909.
* CDP-diacylglycerol => Phosphatidylglycerophosphate. CDP-diacylglycerol + sn-Glycerol 3-phosphate <=> CMP + Phosphatidylglycerophosphate (R01801, EC 2.7.8.5). Catalysed by CDP-diacylglycerol---glycerol-3-phosphate 3-phosphatidyltransferase: pgsA (CYA_1904).

The pathway described above: Glycerophospholipid metabolism - Synechococcus sp. JA-3-3Ab
KEGG pathway cya00564
Class: Metabolism > Lipid metabolism
